Pathway: Fatty acid degradation - Alteromonas sp. D210916BOD_24
KEGG pathway altd00071
Organism: Alteromonas sp. D210916BOD_24 (Prokaryotes > Bacteria > other Gammaproteobacteria > Alteromonas)
Projected from a reference pathway through KEGG orthologs, so not all of it need apply to this organism.
Only part of this genome's gene assignments is listed here.
Class: Metabolism > Lipid metabolism

[beta-Oxidation (module M00087, complete in this genome)]
Step 1: Palmitoyl-CoA => trans-Hexadec-2-enoyl-CoA. Reaction R01279.
Step 2: trans-Hexadec-2-enoyl-CoA <=> (S)-3-Hydroxyhexadecanoyl-CoA. (S)-3-Hydroxyhexadecanoyl-CoA <=> trans-Hexadec-2-enoyl-CoA + H2O (R04738, EC 4.2.1.17). Catalysed by 3-hydroxyacyl-CoA dehydrogenase / enoyl-CoA hydratase / 3-hydroxybutyryl-CoA epimerase: fadJ (D210916_21000); 3-hydroxyacyl-CoA dehydrogenase / enoyl-CoA hydratase / 3-hydroxybutyryl-CoA epimerase / enoyl-CoA isomerase: fadB (D210916_02400).
Step 3: (S)-3-Hydroxyhexadecanoyl-CoA <=> 3-Oxopalmitoyl-CoA. (S)-3-Hydroxyhexadecanoyl-CoA + NAD+ <=> 3-Oxopalmitoyl-CoA + NADH + H+ (R04737, EC 1.1.1.35). Catalysed by 3-hydroxyacyl-CoA dehydrogenase / enoyl-CoA hydratase / 3-hydroxybutyryl-CoA epimerase: fadJ; 3-hydroxyacyl-CoA dehydrogenase / enoyl-CoA hydratase / 3-hydroxybutyryl-CoA epimerase / enoyl-CoA isomerase: fadB.
Step 4: 3-Oxopalmitoyl-CoA <=> Tetradecanoyl-CoA + Acetyl-CoA. Reaction R03991.
Step 5: Tetradecanoyl-CoA => trans-Tetradec-2-enoyl-CoA. Reaction R03990.
Step 6: trans-Tetradec-2-enoyl-CoA <=> (S)-3-Hydroxytetradecanoyl-CoA. (S)-3-Hydroxytetradecanoyl-CoA <=> trans-Tetradec-2-enoyl-CoA + H2O (R04740, EC 4.2.1.17). Catalysed by 3-hydroxyacyl-CoA dehydrogenase / enoyl-CoA hydratase / 3-hydroxybutyryl-CoA epimerase: fadJ; 3-hydroxyacyl-CoA dehydrogenase / enoyl-CoA hydratase / 3-hydroxybutyryl-CoA epimerase / enoyl-CoA isomerase: fadB.
Step 7: (S)-3-Hydroxytetradecanoyl-CoA <=> 3-Oxotetradecanoyl-CoA. (S)-3-Hydroxytetradecanoyl-CoA + NAD+ <=> 3-Oxotetradecanoyl-CoA + NADH (R04739, EC 1.1.1.35). Catalysed by 3-hydroxyacyl-CoA dehydrogenase / enoyl-CoA hydratase / 3-hydroxybutyryl-CoA epimerase: fadJ; 3-hydroxyacyl-CoA dehydrogenase / enoyl-CoA hydratase / 3-hydroxybutyryl-CoA epimerase / enoyl-CoA isomerase: fadB.
Step 8: 3-Oxotetradecanoyl-CoA <=> Lauroyl-CoA + Acetyl-CoA. Reaction R03858.
Step 9: Lauroyl-CoA => 2-trans-Dodecenoyl-CoA. Reaction R03857.
Step 10: 2-trans-Dodecenoyl-CoA <=> (S)-3-Hydroxydodecanoyl-CoA. (S)-3-Hydroxydodecanoyl-CoA <=> 2-trans-Dodecenoyl-CoA + H2O (R04170, EC 4.2.1.17). Catalysed by 3-hydroxyacyl-CoA dehydrogenase / enoyl-CoA hydratase / 3-hydroxybutyryl-CoA epimerase: fadJ; 3-hydroxyacyl-CoA dehydrogenase / enoyl-CoA hydratase / 3-hydroxybutyryl-CoA epimerase / enoyl-CoA isomerase: fadB.
Step 11: (S)-3-Hydroxydodecanoyl-CoA <=> 3-Oxododecanoyl-CoA. (S)-3-Hydroxydodecanoyl-CoA + NAD+ <=> 3-Oxododecanoyl-CoA + NADH + H+ (R04741, EC 1.1.1.35). Catalysed by 3-hydroxyacyl-CoA dehydrogenase / enoyl-CoA hydratase / 3-hydroxybutyryl-CoA epimerase: fadJ; 3-hydroxyacyl-CoA dehydrogenase / enoyl-CoA hydratase / 3-hydroxybutyryl-CoA epimerase / enoyl-CoA isomerase: fadB.
Step 12: 3-Oxododecanoyl-CoA <=> Decanoyl-CoA + Acetyl-CoA. Reaction R04742.
Step 13: Decanoyl-CoA => trans-Dec-2-enoyl-CoA. Reaction R04754.
Step 14: trans-Dec-2-enoyl-CoA <=> (S)-Hydroxydecanoyl-CoA. (S)-Hydroxydecanoyl-CoA <=> trans-Dec-2-enoyl-CoA + H2O (R04744, EC 4.2.1.17). Catalysed by 3-hydroxyacyl-CoA dehydrogenase / enoyl-CoA hydratase / 3-hydroxybutyryl-CoA epimerase: fadJ; 3-hydroxyacyl-CoA dehydrogenase / enoyl-CoA hydratase / 3-hydroxybutyryl-CoA epimerase / enoyl-CoA isomerase: fadB.
Step 15: (S)-Hydroxydecanoyl-CoA <=> 3-Oxodecanoyl-CoA. Reaction R04743.
Step 16: 3-Oxodecanoyl-CoA <=> Octanoyl-CoA + Acetyl-CoA. Reaction R03778.
Step 17: Octanoyl-CoA => trans-Oct-2-enoyl-CoA. Reaction R03777.
Step 18: trans-Oct-2-enoyl-CoA <=> (S)-3-Hydroxyoctanoyl-CoA. (S)-3-Hydroxyoctanoyl-CoA <=> trans-Oct-2-enoyl-CoA + H2O (R04746, EC 4.2.1.17). Catalysed by 3-hydroxyacyl-CoA dehydrogenase / enoyl-CoA hydratase / 3-hydroxybutyryl-CoA epimerase: fadJ; 3-hydroxyacyl-CoA dehydrogenase / enoyl-CoA hydratase / 3-hydroxybutyryl-CoA epimerase / enoyl-CoA isomerase: fadB.
Step 19: (S)-3-Hydroxyoctanoyl-CoA <=> 3-Oxooctanoyl-CoA. (S)-3-Hydroxyoctanoyl-CoA + NAD+ <=> 3-Oxooctanoyl-CoA + NADH + H+ (R04745, EC 1.1.1.35). Catalysed by 3-hydroxyacyl-CoA dehydrogenase / enoyl-CoA hydratase / 3-hydroxybutyryl-CoA epimerase: fadJ; 3-hydroxyacyl-CoA dehydrogenase / enoyl-CoA hydratase / 3-hydroxybutyryl-CoA epimerase / enoyl-CoA isomerase: fadB.
Step 20: 3-Oxooctanoyl-CoA <=> Hexanoyl-CoA + Acetyl-CoA. Reaction R04747.
Step 21: Hexanoyl-CoA => trans-Hex-2-enoyl-CoA. Reaction R04751.
Step 22: trans-Hex-2-enoyl-CoA <=> (S)-Hydroxyhexanoyl-CoA. (S)-Hydroxyhexanoyl-CoA <=> trans-Hex-2-enoyl-CoA + H2O (R04749, EC 4.2.1.17). Catalysed by 3-hydroxyacyl-CoA dehydrogenase / enoyl-CoA hydratase / 3-hydroxybutyryl-CoA epimerase: fadJ; 3-hydroxyacyl-CoA dehydrogenase / enoyl-CoA hydratase / 3-hydroxybutyryl-CoA epimerase / enoyl-CoA isomerase: fadB.
Step 23: (S)-Hydroxyhexanoyl-CoA <=> 3-Oxohexanoyl-CoA. (S)-Hydroxyhexanoyl-CoA + NAD+ <=> 3-Oxohexanoyl-CoA + NADH + H+ (R04748, EC 1.1.1.35). Catalysed by 3-hydroxyacyl-CoA dehydrogenase / enoyl-CoA hydratase / 3-hydroxybutyryl-CoA epimerase: fadJ; 3-hydroxyacyl-CoA dehydrogenase / enoyl-CoA hydratase / 3-hydroxybutyryl-CoA epimerase / enoyl-CoA isomerase: fadB.
Step 24: 3-Oxohexanoyl-CoA <=> Butanoyl-CoA + Acetyl-CoA. Acetyl-CoA + Butanoyl-CoA <=> CoA + 3-Oxohexanoyl-CoA (R01177, EC 2.3.1.9). Catalysed by acetyl-CoA C-acetyltransferase: D210916_17870.
Step 25: Butanoyl-CoA => Crotonoyl-CoA. Reaction R01175.
Step 26: Crotonoyl-CoA <=> (S)-3-Hydroxybutanoyl-CoA. (S)-3-Hydroxybutanoyl-CoA <=> Crotonoyl-CoA + H2O (R03026, EC 4.2.1.17). Catalysed by 3-hydroxyacyl-CoA dehydrogenase / enoyl-CoA hydratase / 3-hydroxybutyryl-CoA epimerase: fadJ; 3-hydroxyacyl-CoA dehydrogenase / enoyl-CoA hydratase / 3-hydroxybutyryl-CoA epimerase / enoyl-CoA isomerase: fadB.
Step 27: (S)-3-Hydroxybutanoyl-CoA <=> Acetoacetyl-CoA. (S)-3-Hydroxybutanoyl-CoA + NAD+ <=> Acetoacetyl-CoA + NADH + H+ (R01975, EC 1.1.1.35). Catalysed by 3-hydroxyacyl-CoA dehydrogenase / enoyl-CoA hydratase / 3-hydroxybutyryl-CoA epimerase: fadJ; 3-hydroxyacyl-CoA dehydrogenase / enoyl-CoA hydratase / 3-hydroxybutyryl-CoA epimerase / enoyl-CoA isomerase: fadB.
Step 28: Acetoacetyl-CoA <=> Acetyl-CoA. 2 Acetyl-CoA <=> CoA + Acetoacetyl-CoA (R00238, EC 2.3.1.9). Catalysed by acetyl-CoA C-acetyltransferase: D210916_17870.

[Further reactions]
  (S)-3-Hydroxybutanoyl-CoA <=> (R)-3-Hydroxybutanoyl-CoA (R03276, EC 5.1.2.3). Catalysed by 3-hydroxyacyl-CoA dehydrogenase / enoyl-CoA hydratase / 3-hydroxybutyryl-CoA epimerase: fadJ; 3-hydroxyacyl-CoA dehydrogenase / enoyl-CoA hydratase / 3-hydroxybutyryl-CoA epimerase / enoyl-CoA isomerase: fadB.
  cis,cis-3,6-Dodecadienoyl-CoA <=> trans,cis-Lauro-2,6-dienoyl-CoA (R04756, EC 5.3.3.8). Catalysed by 3-hydroxyacyl-CoA dehydrogenase / enoyl-CoA hydratase / 3-hydroxybutyryl-CoA epimerase / enoyl-CoA isomerase: fadB.

[Modules complete in this genome]
  beta-Oxidation (M00087)
